# Biosynthesis of amino acids - Candidatus Comchoanobacter bicostacola
KEGG pathway gbac01230
Organism: Candidatus Comchoanobacter bicostacola (Prokaryotes > Bacteria > other Gammaproteobacteria > Comchoanobacter)
Projected from a reference pathway through KEGG orthologs, so not all of it need apply to this organism.
Class: Pathway map

This map presents a modular architecture of the biosynthesis pathways of twenty amino acids, which may be viewed as consisting of the core part and its extensions. The core part is the KEGG module for conversion of three-carbon compounds from glyceraldehyde-3P to pyruvate, together with the pathways around serine and glycine. This KEGG module is the most conserved one in the KEGG MODULE database and is found in almost all the completely sequenced genomes. The extensions are the pathways containing the reaction modules RM001, RM033, RM032, and RM002 for biosynthesis of branched-chain amino acids (left) and basic amino acids (bottom), and the pathways for biosynthesis of histidine and aromatic amino acids (top right). It is interesting to note that the so-called essential amino acids that cannot be synthesized in human and other organisms generally appear in these extensions. Furthermore, the bottom extension of basic amino acids appears to be most divergent containing multiple pathways for lysine biosynthesis and multiple gene sets for arginine biosynthesis.

Citrate cycle, first carbon oxidation, oxaloacetate => 2-oxoglutarate (module M00010, complete in this genome)
1. Oxaloacetate + Acetyl-CoA => Citrate. Citrate + CoA <=> Acetyl-CoA + H2O + Oxaloacetate (R00351, EC 2.3.3.1). Catalysed by citrate synthase: gltA (MMH89_02025).
2. Citrate => Isocitrate. Citrate <=> cis-Aconitate + H2O (R01325, EC 4.2.1.3). Catalysed by aconitate hydratase A / 2-methylisocitrate dehydratase: acnA (MMH89_04260). Then: Isocitrate <=> cis-Aconitate + H2O (R01900, EC 4.2.1.3). Catalysed by aconitate hydratase A / 2-methylisocitrate dehydratase: acnA. Alternatively: Citrate <=> Isocitrate (R01324, EC 4.2.1.3). Catalysed by aconitate hydratase A / 2-methylisocitrate dehydratase: acnA.
3. Isocitrate => 2-Oxoglutarate. Isocitrate + NADP+ <=> Oxalosuccinate + NADPH + H+ (R01899, EC 1.1.1.42). Catalysed by isocitrate dehydrogenase: icd (MMH89_02860). Then: Oxalosuccinate <=> 2-Oxoglutarate + CO2 (R00268, EC 1.1.1.42). Catalysed by isocitrate dehydrogenase: icd. Alternatively: Isocitrate + NADP+ <=> 2-Oxoglutarate + CO2 + NADPH + H+ (R00267, EC 1.1.1.42). Catalysed by isocitrate dehydrogenase: icd.

Pentose phosphate pathway, non-oxidative phase, fructose-6P => ribose-5P (module M00007, partly present)
1. D-Fructose 6-phosphate + D-Glyceraldehyde 3-phosphate <=> D-Erythrose 4-phosphate + D-Xylulose 5-phosphate (R01067, EC 2.2.1.1). Catalysed by transketolase: MMH89_04665.
2. D-Erythrose 4-phosphate + D-Fructose 6-phosphate <=> Sedoheptulose 7-phosphate + D-Glyceraldehyde 3-phosphate. Reaction R08575. No gene is listed for this step.
3. Sedoheptulose 7-phosphate + D-Glyceraldehyde 3-phosphate <=> D-Ribose 5-phosphate + D-Xylulose 5-phosphate (R01641, EC 2.2.1.1). Catalysed by transketolase: MMH89_04665.
4. D-Xylulose 5-phosphate <=> D-Ribulose 5-phosphate. Reaction R01529. No gene is listed for this step.
5. D-Ribulose 5-phosphate <=> D-Ribose 5-phosphate. D-Ribose 5-phosphate <=> D-Ribulose 5-phosphate (R01056, EC 5.3.1.6). Catalysed by ribose 5-phosphate isomerase A: rpiA (MMH89_04635).

Further reactions
  2,3,4,5-Tetrahydrodipicolinate => N-Succinyl-2-L-amino-6-oxoheptanedioate. Succinyl-CoA + 2,3,4,5-Tetrahydrodipicolinate + H2O <=> CoA + N-Succinyl-2-L-amino-6-oxoheptanedioate (R04365, EC 2.3.1.117). Catalysed by 2,3,4,5-tetrahydropyridine-2,6-dicarboxylate N-succinyltransferase: MMH89_03775.
  L-Methionine => S-Adenosyl-L-methionine. Orthophosphate + Diphosphate + S-Adenosyl-L-methionine <=> ATP + L-Methionine + H2O (R00177, EC 2.5.1.6). Catalysed by S-adenosylmethionine synthetase: metK (MMH89_00365).
  D-Fructose 1,6-bisphosphate <=> D-Glyceraldehyde 3-phosphate. D-Fructose 1,6-bisphosphate <=> Glycerone phosphate + D-Glyceraldehyde 3-phosphate (R01068, EC 4.1.2.13). Catalysed by fructose-bisphosphate aldolase, class II: MMH89_04780.
  Phenylpyruvate => L-Phenylalanine. L-Phenylalanine + 2-Oxoglutarate <=> Phenylpyruvate + L-Glutamate (R00694, EC 2.6.1.1). Catalysed by aspartate aminotransferase: MMH89_01640.
  3-(4-Hydroxyphenyl)pyruvate => L-Tyrosine. L-Tyrosine + 2-Oxoglutarate <=> 3-(4-Hydroxyphenyl)pyruvate + L-Glutamate (R00734, EC 2.6.1.1). Catalysed by aspartate aminotransferase: MMH89_01640.
  L-Aspartate <=> Oxaloacetate. L-Aspartate + 2-Oxoglutarate <=> Oxaloacetate + L-Glutamate (R00355, EC 2.6.1.1). Catalysed by aspartate aminotransferase: MMH89_01640.
  Glycine <=> L-Serine. 5,10-Methylenetetrahydrofolate + Glycine + H2O <=> Tetrahydrofolate + L-Serine (R00945, EC 2.1.2.1). Catalysed by glycine hydroxymethyltransferase: MMH89_03795.

Modules complete in this genome
  Citrate cycle, first carbon oxidation, oxaloacetate => 2-oxoglutarate (M00010)
